Bradyrhizobium japonicum (jmcamza/biotech-strains-gems): Inorganic Ion Transport and Metabolism
Organism: Bradyrhizobium japonicum
43 reactions and 38 genes.
The model file names no subsystems; reactions are grouped by the subsystem or pathway that their identifiers have in BiGG, VMH, KEGG or MetaCyc, so a group may be only a fragment of its pathway.

1. Calcium (Ca+2) transport out via proton antiport (periplasm)
   Calcium [cytosol] + H+ [periplasm] -> H+ [cytosol] + Calcium [periplasm]
   Genes: WP_014492438.1

2. Chloride transport out via proton antiport (2:1) (periplasm)
   H+ [cytosol] + 2 Chloride [periplasm] -> 2 Chloride [cytosol] + H+ [periplasm]
   Genes: WP_080593936.1

3. Cuprous Oxidase (Cu+1), EC 1.16.3
   4 Cu+ + 4 H+ + O2 -> 4 Cu2+ + 2 H2O  (periplasm)
   Genes: WP_028170044.1 or WP_028170476.1

4. Copper transport in via permease (no H+)
   Cu2+ [periplasm] -> Cu2+ [cytosol]

5. FMNH2-dependent monooxygenase, EC 1.14.14.5
   Reduced FMN + Isethionic acid + O2 -> FMN + Glycolaldehyde + H+ + H2O + Sulfite  (cytosol)
   Genes: WP_028170245.1

6. FMNH2-dependent monooxygenase (methanesulfonate), EC 1.14.14.5
   Reduced FMN + Methanesulfonate + O2 -> Formaldehyde + FMN + H+ + H2O + Sulfite  (cytosol)
   Genes: WP_028170245.1

7. FMNH2-dependent monooxygenase (ethanesulfonate)
   Ethanesulfonate + Reduced FMN + O2 -> Acetaldehyde + FMN + H+ + H2O + Sulfite  (cytosol)
   Genes: WP_028170245.1

8. FMNH2-dependent monooxygenase (butanesulfonate), EC 1.14.14.5
   Butanesulfonate + Reduced FMN + O2 -> Butanal + FMN + H+ + H2O + Sulfite  (cytosol)
   Genes: WP_028170245.1

9. FMNH2-dependent monooxygenase (sulfoacetate)
   Reduced FMN + O2 + Sulfoacetate -> FMN + Glyoxylate + H+ + H2O + Sulfite  (cytosol)
   Genes: WP_028170245.1

10. Fe-enterobactin transport via ABC system (periplasm), EC 3.6.3.34
   ATP [cytosol] + H2O [cytosol] + Fe-enterobactin [periplasm] -> ADP [cytosol] + Fe-enterobactin [cytosol] + H+ [cytosol] + Phosphate [cytosol]

11. Fe-enterobactin reduction (Fe(III)-unloading)
   2 Fe-enterobactin + Reduced riboflavin -> 2 Enterochelin + 2 Fe2+ + 2 H+ + Riboflavin  (cytosol)

12. Iron (Fe+2) transport out via proton antiport (periplasm)
   Fe2+ [cytosol] + H+ [periplasm] -> H+ [cytosol] + Fe2+ [periplasm]
   Genes: WP_014496682.1

13. Iron (II) transport via ABC system (periplasm)
   ATP [cytosol] + H2O [cytosol] + Fe2+ [periplasm] -> ADP [cytosol] + Fe2+ [cytosol] + H+ [cytosol] + Phosphate [cytosol]
   Genes: WP_014497484.1

14. Ferroxidase, EC 1.16.3.1
   4 Fe2+ + 4 H+ + O2 -> 4 Fe3+ + 2 H2O  (periplasm)
   Genes: WP_028170044.1 or WP_028170476.1

15. Enterochelin transport (secretion periplasm)
   Enterochelin [periplasm] + H+ [periplasm] -> H+ [cytosol] + Enterochelin [extracellular space]
   Genes: pstS [WP_014491295_1] or QIH94_RS22645 [WP_014495352_1]

16. Magnesium (+2) transport in via diffusion
   Magnesium [periplasm] -> Magnesium [cytosol]
   Genes: QIH94_RS32695 [WP_014497229_1]

17. Magnesium (Mg+2) ABC transporter (ubtake, periplasm), EC 3.6.3.2
   ATP [cytosol] + H2O [cytosol] + Magnesium [periplasm] -> ADP [cytosol] + H+ [cytosol] + Magnesium [cytosol] + Phosphate [cytosol]
   Genes: WP_014491773.1 or WP_028169898.1

18. Manganese (Mn+2) transport out via proton antiport (periplasm)
   Mn2+ [cytosol] + H+ [periplasm] -> H+ [cytosol] + Mn2+ [periplasm]
   Genes: WP_014494757.1 or WP_014496682.1 or WP_028170228.1

19. Molybdate transport via ABC system (periplasm), EC 3.6.3.29
   ATP [cytosol] + H2O [cytosol] + Molybdate [periplasm] -> ADP [cytosol] + H+ [cytosol] + Molybdate [cytosol] + Phosphate [cytosol]
   Genes: (WP_011084589.1 and WP_014498579.1 and WP_014498580.1) or (WP_014498579.1 and WP_014498580.1 and WP_014498581.1) or (QIH94_RS38780 [WP_014498183_1] and WP_014498184.1 and WP_028170315.1 and WP_080584160.1)

20. Nitrious oxide transport (diffusion)
   Nitrous oxide [periplasm] <-> Nitrous oxide [cytosol]
   Genes: none (spontaneous)

21. Sodium proton antiporter (H:NA is 2) (periplasm)
   Sodium [cytosol] + 2 H+ [periplasm] -> 2 H+ [cytosol] + Sodium [periplasm]
   Genes: WP_014496184.1

22. Sodium transport out via proton antiport (cytoplasm to periplasm)
   Sodium [cytosol] + H+ [periplasm] -> H+ [cytosol] + Sodium [periplasm]
   Genes: WP_014492438.1 or WP_014492601.1 or WP_014492970.1 or WP_014497163.1 or WP_014498582.1

23. Ammonia reversible transport (periplasm)
   Ammonium [periplasm] <-> Ammonium [cytosol]
   Genes: WP_014490773.1 or WP_028169697.1 (can also be spontaneous)

24. Nitrate transport in via nitrite antiport (periplasm)
   Nitrite [cytosol] + Nitrate [periplasm] -> Nitrate [cytosol] + Nitrite [periplasm]
   Genes: WP_014497012.1

25. NO transport (diffusion)
   Nitric oxide [periplasm] <-> Nitric oxide [cytosol]
   Genes: none (spontaneous)

26. O2 transport via diffusion (periplasm)
   O2 [periplasm] <-> O2 [cytosol]
   Genes: none (spontaneous)

27. Phosphate reversible transport via symport (periplasm)
   H+ [periplasm] + Phosphate [periplasm] <-> H+ [cytosol] + Phosphate [cytosol]
   Genes: WP_008143644.1 or WP_014496801.1

28. Phosphate transport via ABC system (uptake, periplasm), EC 3.6.3.27
   ATP [cytosol] + H2O [cytosol] + Phosphate [periplasm] -> ADP [cytosol] + H+ [cytosol] + 2 Phosphate [cytosol]
   Genes: pstS [WP_014491295_1] and pstA [WP_014491297_1] and pstB [WP_014491298_1] and pstC [WP_028148027_1]

29. Salmochelin S4 Fe III transport via ABC system periplasm
   ATP [cytosol] + H2O [cytosol] + Salmochelin-S4-Fe-III [periplasm] -> ADP [cytosol] + H+ [cytosol] + Phosphate [cytosol] + Salmochelin-S4-Fe-III [cytosol]

30. Salmochelin S4 Fe III reduction Fe III unloading
   FADH2 + 2 Salmochelin-S4-Fe-III -> FAD + 2 Fe2+ + 2 H+ + 2 Salmochelin-S4  (cytosol)

31. Salmochelin S4 transport secretion periplasm
   H+ [periplasm] + Salmochelin-S4 [periplasm] -> H+ [cytosol] + Salmochelin-S4 [extracellular space]

32. Sulfate transport via ABC system (periplasm), EC 3.6.3.25
   ATP [cytosol] + H2O [cytosol] + Sulfate [periplasm] -> ADP [cytosol] + H+ [cytosol] + Phosphate [cytosol] + Sulfate [cytosol]
   Genes: (WP_011084589.1 and WP_014498579.1 and WP_014498580.1) or (WP_014498579.1 and WP_014498580.1 and WP_014498581.1) or (QIH94_RS38780 [WP_014498183_1] and WP_014498184.1 and WP_028170315.1 and WP_080584160.1)

33. Thiosulfate transport via ABC system (periplasm), EC 3.6.3.25
   ATP [cytosol] + H2O [cytosol] + Thiosulfate [periplasm] -> ADP [cytosol] + H+ [cytosol] + Phosphate [cytosol] + Thiosulfate [cytosol]
   Genes: QIH94_RS38780 [WP_014498183_1] and WP_014498184.1 and WP_028170315.1 and WP_080584160.1

34. Cadmium (Cd+2) transport out via proton antiport (periplasm)
   Cadmium [cytosol] + H+ [periplasm] -> H+ [cytosol] + Cadmium [periplasm]
   Genes: WP_014494757.1 or WP_014496682.1 or WP_028170228.1

35. Cadmium (+2) transport in via permease (no H+)
   Cadmium [periplasm] -> Cadmium [cytosol]

36. Cobalt (Co+2) transport out via proton antiport (periplasm)
   Co2+ [cytosol] + H+ [periplasm] -> H+ [cytosol] + Co2+ [periplasm]
   Genes: WP_014494757.1 or WP_014496682.1 or WP_028170228.1

37. Cobalt transport in via permease (no H+)
   Co2+ [periplasm] -> Co2+ [cytosol]
   Genes: QIH94_RS32695 [WP_014497229_1]

38. Potassium transport in via proton symport (periplasm)
   H+ [periplasm] + Potassium [periplasm] -> H+ [cytosol] + Potassium [cytosol]
   Genes: WP_014496124.1

39. Potassium transport out via proton antiport (periplasm)
   Potassium [cytosol] + H+ [periplasm] -> H+ [cytosol] + Potassium [periplasm]
   Genes: WP_014491275.1 or WP_014492438.1 or WP_014492970.1 or WP_014497163.1 or WP_014497237.1

40. Nickle (Ni+2) transport out via proton antiport (periplasm)
   Nickel [cytosol] + H+ [periplasm] -> H+ [cytosol] + Nickel [periplasm]
   Genes: WP_014494757.1 or WP_014496682.1 or WP_028170228.1

41. Nickel (+2) transport in via permease (no H+)
   Nickel [periplasm] -> Nickel [cytosol]
   Genes: QIH94_RS32695 [WP_014497229_1]

42. Zinc (Zn+2) transport out via proton antiport (periplasm)
   Zinc [cytosol] + H+ [periplasm] -> H+ [cytosol] + Zinc [periplasm]
   Genes: WP_014494757.1 or WP_014496682.1 or WP_028170228.1

43. Zinc transport in via permease (no H+)
   Zinc [periplasm] -> Zinc [cytosol]

Genes: WP_014492438.1, WP_014494757.1, WP_014496682.1, WP_028170228.1, WP_080593936.1, QIH94_RS32695, WP_028170044.1, WP_028170476.1, WP_028170245.1, WP_014497484.1, pstS, QIH94_RS22645, WP_014496124.1, WP_014491275.1, WP_014492970.1, WP_014497163.1, WP_014497237.1, WP_014491773.1, WP_028169898.1, WP_011084589.1, WP_014498579.1, WP_014498580.1, WP_014498581.1, QIH94_RS38780, WP_014498184.1, WP_028170315.1, WP_080584160.1, WP_014496184.1, WP_014492601.1, WP_014498582.1, WP_014490773.1, WP_028169697.1, WP_014497012.1, WP_008143644.1, WP_014496801.1, pstA, pstB, pstC